One subsystem of filtered-Reactions.tbl (DriesClose/Validation-PaRMMoSaHN), a genome-scale metabolic model of an organism or community that the file does not name: 9 reactions and 3 genes.

1. Anaerobic Adenosine desoxribonucleotide-triphosphate reductase, EC 1.1.98.6
   H+ + ATP + Formate -> H2O + CO2 + dATP  (cytosol)
   Genes: MAHDIM_01990

2. Anaerobic Cytosine desoxribonucleotide-triphosphate reductase, EC 1.1.98.6
   H+ + Formate + CTP -> H2O + CO2 + dCTP  (cytosol)
   Genes: MAHDIM_01990

3. Anaerobic Guanine desoxribonucleotide-triphosphate reductase, EC 1.1.98.6
   H+ + Formate + GTP -> H2O + CO2 + dGTP  (cytosol)
   Genes: MAHDIM_01990

4. Anaerobic Uridine desoxribonucleotide-triphosphate reductase, EC 1.1.98.6
   H+ + UTP + Formate -> H2O + CO2 + dUTP  (cytosol)
   Genes: MAHDIM_01990

5. 2'-Deoxyadenosine 5'-diphosphate:oxidized-thioredoxin 2'-oxidoreductase, EC 1.17.4.1
   ADP + trdrd -> H2O + dADP + trdox  (cytosol)
   Genes: MAHDIM_05965 and MAHDIM_05970
   KEGG R02017; MetaNetX MNXR104060

6. 2'-Deoxyribonucleoside diphosphate:oxidized-thioredoxin 2'-oxidoreductase, EC 1.17.4.1
   H2O + trdox + 2'-Deoxyribonucleoside diphosphate <-> trdrd + Ribonucleoside diphosphate  (cytosol)
   Genes: MAHDIM_05965 and MAHDIM_05970
   KEGG R04294; MetaNetX MNXR108790

7. 2'-Deoxyguanosine 5'-diphosphate:oxidized-thioredoxin 2'-oxidoreductase, EC 1.17.4.1
   GDP + trdrd -> H2O + dGDP + trdox  (cytosol)
   Genes: MAHDIM_05965 and MAHDIM_05970
   KEGG R02019; MetaNetX MNXR104062

8. 2'-Deoxyuridine 5'-diphosphate:oxidized-thioredoxin 2'-oxidoreductase, EC 1.17.4.1
   UDP + trdrd -> H2O + dUDP + trdox  (cytosol)
   Genes: MAHDIM_05965 and MAHDIM_05970
   KEGG R02018; MetaNetX MNXR104066

9. 2'-Deoxycytidine diphosphate:oxidized-thioredoxin 2'-oxidoreductase, EC 1.17.4.1
   CDP + trdrd -> H2O + dCDP + trdox  (cytosol)
   Genes: MAHDIM_05965 and MAHDIM_05970
   KEGG R02024; MetaNetX MNXR104064

Genes: MAHDIM_05965, MAHDIM_05970, MAHDIM_01990

Subsystem: guanosine deoxyribonucleotides de novo biosynthesis II